CA1 (SystemsBioinformatics/pub-data): Tyrosine metabolism
Organism: Pseudomonas putida KT2440
6 reactions and 5 genes.
The model file names no subsystems; reactions are grouped by the subsystem or pathway that their identifiers have in BiGG, VMH, KEGG or MetaCyc, so a group may be only a fragment of its pathway.

reaction | equation | compartment | EC | gene rule | PMID
R_34HPPOR: 4 Hydroxyphenylpyruvateoxygen oxidoreductase | O2 + 3-(4-Hydroxyphenyl)pyruvate → CO2 + Homogentisate | cytosol | 1.13.11.27 | PP_3433 | -
R_HGNTOR: Homogentisateoxygen 1 2 oxidoreductase  decyclizing | O2 + Homogentisate → H+ + 4 Maleylacetoacetate | cytosol | 1.13.11.5 | PP_4621 | -
R_MACACI: Maleylacetoacetate isomerase | 4 Maleylacetoacetate → 4 Fumarylacetoacetate | cytosol | 5.2.1.2 | PP_4619 | -
R_FUMAC: Fumarylacetoacetase | H2O + 4 Fumarylacetoacetate → H+ + Acetoacetate + Fumarate | cytosol | 3.7.1.2 | PP_4620 | -
R_5CM2HMUDI: 5 carboxymethyl 2 hydroxymuconate delta isomerase | 5-Carboxymethyl-2-hydroxymuconate → 5-Carboxy-2-oxohept-3-enedioate | cytosol | 5.3.3.10 | - | -
R_HHDDI: 2-hydroxyhepta-2,4-diene-1,7-dioate isomerase | 2-Hydroxyhepta-2-4-dienedioate ⇌ 2-Oxohept-3-ene-1,7-dioate | cytosol | - | PP_5153 | -